AGORA2 Helicobacter pylori GAM250T: Vitamin B12 metabolism
Organism: Helicobacter pylori GAM250T
10 reactions and 1 gene.
Reactions are grouped by the subsystem they have in other AGORA2 strains.

- ATP + Cobinamide + H+ ⇌ Adenosyl cobinamide + triphosphate(5-) in the cytoplasm. Cobinamide adenyltransferase (EC 2.5.1.17), no gene assigned.
- Adenosyl cobinamide + ATP → Adenosyl cobinamide phosphate + ADP + H+ in the cytoplasm. Adenosyl cobinamide kinase (EC 2.7.1.156), no gene assigned.
- Adenosyl cobinamide phosphate + GTP + H+ → Adenosine-GDP-cobinamide + Diphosphate in the cytoplasm. Adenosyl cobinamide phosphate guanyltransferase (EC 2.7.1.156), no gene assigned.
- Adenosine-GDP-cobinamide + N1-(alpha-D-ribosyl)-5,6-dimethylbenzimidazole → Adenosylcobalamin + GMP + H+ in the cytoplasm. Adenosylcobalamin 5-phosphate synthase (EC 3.1.3.73), no gene assigned.
- 2 S-Adenosyl-L-methionine + Coproporphyrinogen III → 2 CO2 + 2 5-Deoxyadenosine + 2 L-methionine + Protoporphyrinogen IX in the cytoplasm. Oxygen Independent coproporphyrinogen-III oxidase (EC 1.3.99.22), encoded by HMPREF1412_RS07130.
- 3 Fumarate + Protoporphyrinogen IX → Protoporphyrin + 3 Succinate in the cytoplasm. protoporphyrinogen oxidase (anaerobic) (EC 1.3.3.4), no gene assigned.
- N1-(5-Phospho-alpha-D-ribosyl)-5,6-dimethylbenzimidazole + H2O → phosphate + N1-(alpha-D-ribosyl)-5,6-dimethylbenzimidazole in the cytoplasm. alpha-ribazole 5-phosphate phosphatase (EC 3.1.3.-), no gene assigned.
- 2 S-Adenosyl-L-methionine + Uroporphyrinogen III → 2 S-Adenosyl-L-homocysteine + dihydrosirohydrochlorin + H+ in the cytoplasm. uroporphyrinogen methyltransferase (EC 2.1.1.107), no gene assigned.
- dihydrosirohydrochlorin + NAD+ → H+ + NADH + sirohydrochlorin in the cytoplasm. sirohydrochlorin dehydrogenase (NAD) (EC 1.3.1.76, 2.1.1.107), no gene assigned.
- Fe2+ + sirohydrochlorin → 3 H+ + Siroheme in the cytoplasm. sirohydrochlorin ferrochelatase (EC 2.1.1.107, 1.3.1.76, 4.99.1.4), no gene assigned.